One subsystem of blankName (saracardoso/Metabolic_Models), a genome-scale metabolic model of Homo sapiens: 61 reactions and 39 genes.

1. MAR01305, EC 1.14.99.1
   arachidonate + 2 O2 -> prostaglandin G2  (endoplasmic reticulum)
   Genes: PTGS2 or PTGS1
   Evidence: PMID 4521806, 4776443 Closed in the default model.

2. MAR01307, EC 1.14.99.1
   2 H+ + prostaglandin G2 -> H2O + prostaglandin H2  (endoplasmic reticulum)
   Genes: PTGS2 or PTGS1
   Evidence: PMID 4514999 Closed in the default model.

3. MAR01308, EC 5.3.99.4
   prostaglandin H2 -> prostaglandin I2  (endoplasmic reticulum)
   Genes: PTGIS
   Evidence: PMID 15115769 Closed in the default model.

4. MAR01313, EC 5.3.99.5
   prostaglandin H2 -> thromboxane A2  (endoplasmic reticulum)
   Genes: TBXAS1
   Evidence: PMID 7925341, 11465543

5. MAR01315
   H2O + thromboxane A2 <-> thromboxane B2  (endoplasmic reticulum)

6. MAR01310
   6-oxo-prostaglandin F1alpha -> H2O + prostaglandin I2  (endoplasmic reticulum)
   Evidence: PMID 10534257 Closed in the default model.

7. NAD Dependent 11-Hydroxythromboxane B2 Dehydrogenase
   11-dehydro-thromboxane B2 + H+ + NADH <-> NAD+ + thromboxane B2  (cytosol)

8. MAR01319
   6-oxo-prostaglandin E1 + H+ + NADH <-> 6-oxo-prostaglandin F1alpha + NAD+  (cytosol)

9. MAR01318
   6-oxo-prostaglandin F1alpha -> H2O + prostaglandin I2  (cytosol) Closed in the default model.

10. MAR01320
   6-oxo-prostaglandin F1alpha + 2 H+ + 2 NADH <-> H2O + 2 NAD+ + prostaglandin F1alpha  (cytosol)

11. MAR01321, EC 4.2.1.-
   H2O + prostaglandin A2 -> prostaglandin E2  (cytosol)
   Genes: RPP14 or SCARF2
   Evidence: PMID 10200320, 234423 Closed in the default model.

12. MAR01324
   H2O + prostaglandin B2 <-> prostaglandin E2  (cytosol)
   Evidence: PMID 11447235

13. MAR01341, EC 3.1.-.-
   H2O + prostaglandin-PGE2-glyceryl ester <-> glycerol + H+ + prostaglandin E2  (cytosol)
   Evidence: PMID 11447235

14. MAR01342, EC 3.1.-.-
   H2O + prostaglandin-PGE2-1-glyceryl ester <-> glycerol + H+ + prostaglandin E2  (cytosol)
   Evidence: PMID 11447235

15. MAR01343, EC 3.1.-.-
   H2O + prostaglandin-PGE2-3-glyceryl ester <-> glycerol + H+ + prostaglandin E2  (cytosol)
   Evidence: PMID 11447235

16. MAR01347, EC 3.5.1.99
   2-arachidonoylglycerol + H2O <-> arachidonate + glycerol + H+  (cytosol)
   Genes: FAAH
   Evidence: PMID 12023533, 11585048

17. MAR01346, EC 3.5.1.99
   arachidonate + ethanolamine -> anandamide + H2O  (cytosol)
   Genes: FAAH
   Evidence: PMID 11585048, 12023533, 12060782, 11585048

18. MAR01364
   arachidonate + O2- -> 12-peroxy-(5Z,8Z,10E,14Z)-eicosatetraenoate + H+  (cytosol)
   Evidence: PMID 2123555 Closed in the default model.

19. MAR01365
   12-peroxy-(5Z,8Z,10E,14Z)-eicosatetraenoate + ascorbate + O2 -> 11,15-cyclo-12,14-cycloperoxy-8-hydroperoxy-(5Z,9E)-eicosadienoate + monodehydroascorbate  (cytosol)
   Evidence: PMID 2123555

20. MAR01366
   11,15-cyclo-12,14-cycloperoxy-8-hydroperoxy-(5Z,9E)-eicosadienoate + 4 H+ <-> 11,15-cyclo-8,12,14-trihydroxy-(5Z,9E)-eicosadienoic acid + H2O  (cytosol)
   Evidence: PMID 2123555

21. MAR01322, EC 5.3.-.-
   prostaglandin A2 -> prostaglandin C2  (cytosol)
   Evidence: PMID 234423 Closed in the default model.

22. MAR01323, EC 5.3.3.9
   prostaglandin B2 -> prostaglandin C2  (cytosol)
   Evidence: PMID 234423 Closed in the default model.

23. MAR01328
   15-keto-prostaglandin F2alpha + H+ + NADH <-> NAD+ + prostaglandin F2alpha  (cytosol)

24. MAR01325, EC 1.1.1.188
   NAD+ + prostaglandin F2alpha -> H+ + NADH + prostaglandin H2  (cytosol)
   Genes: AKR1C3

25. MAR01312, EC 5.3.99.3
   prostaglandin H2 -> prostaglandin E2  (cytosol)
   Genes: PTGES3 or PTGES2 or PTGES
   Evidence: PMID 10922363 Closed in the default model.

26. MAR01330, EC 5.3.99.2
   prostaglandin H2 -> prostaglandin D2  (cytosol)
   Genes: PTGDS or HPGDS Closed in the default model.

27. MAR01329, EC 1.1.1.188
   H+ + NADPH + prostaglandin D2 <-> NADP+ + prostaglandin F2alpha  (cytosol)
   Genes: AKR1C3

28. MAR01326, EC 1.1.1.188
   NADP+ + prostaglandin F2alpha -> H+ + NADPH + prostaglandin H2  (cytosol)
   Genes: AKR1C3
   Evidence: PMID 12543809, 7948008

29. MAR01339, EC 5.3.99.5
   12(S)-HHT + H+ + malonic-dialdehyde <-> prostaglandin H2  (cytosol)
   Genes: TBXAS1
   Evidence: PMID 6812567, 6440597, 11097184, 6440597

30. MAR01327, EC 1.1.1.184, 1.1.1.189
   NADP+ + prostaglandin F2alpha -> H+ + NADPH + prostaglandin E2  (cytosol)
   Genes: DHRS4 or CBR1 or CBR3 or AKR1C3

31. MAR01336
   15-dehydro-prostaglandin D2 + H+ + NADPH <-> NADP+ + prostaglandin D2  (cytosol)

32. MAR01338
   15-deoxy-delta-12,14-PGD2 + H2O <-> prostaglandin D2  (cytosol)

33. MAR01383
   9-deoxy-delta12-PGD2 + H2O <-> 2 H+ + prostaglandin D2  (cytosol)
   Evidence: PMID 9755286

34. MAR01333
   H2O + prostaglandin J2 <-> prostaglandin D2  (endoplasmic reticulum)
   Evidence: PMID 9755286, 10200320, 10200320, 11786541, 8521498, 8521498, 11786541

35. MAR01334
   15-deoxy-PGD2 + H2O -> prostaglandin D2  (cytosol)
   Evidence: PMID 8521498, 11786541 Closed in the default model.

36. MAR01335
   delta-12-prostaglandin J2 + H2O -> prostaglandin D2  (endoplasmic reticulum)
   Evidence: PMID 9755286 Closed in the default model.

37. MAR01337
   13,14-dihydro-15-keto-PGD2 <-> 15-dehydro-prostaglandin D2 + 2 H+  (cytosol)

38. MAR01344, EC 1.1.1.141
   15-oxo-prostaglandin E2-glyceryl ester + H+ + NADPH <-> NADP+ + prostaglandin-PGE2-glyceryl ester  (cytosol)
   Genes: HPGD

39. MAR01345
   H2O + prostaglandin-PGB2-glyceryl ester <-> prostaglandin-PGE2-glyceryl ester  (cytosol)
   Evidence: PMID 11447235

40. MAR01350, EC 1.14.99.1
   2-arachidonoylglycerol + O2 -> 12-hydroperoxyeicosatetraenoate-glyceryl-ester  (cytosol)
   Genes: PTGS2 or PTGS1
   Evidence: PMID 12244105

41. MAR01370, EC 2.5.1.18
   GSH + prostaglandin A2 <-> S-(PGA2)-glutathione  (cytosol)
   Genes: MGST1 or GSTO2 or GSTP1 or MGST2 or GSTT2 or GSTZ1 or GSTT2B or GSTM1 or GSTM5 or GSTM3 or MGST3 or PTGES or GSTO1 or HPGDS or GSTM4 or GSTA4 or GSTA3 or GSTA5 or GSTK1 or GSTM2 or GSTA1 or GSTA2
   Evidence: PMID 9755286

42. MAR01374
   15-deoxy-delta-12,14-PGJ2 + H2O <-> delta-12-prostaglandin J2  (cytosol)

43. MAR01373
   delta-12-prostaglandin J2 <-> prostaglandin J2  (cytosol)

44. MAR01332
   H2O + prostaglandin J2 -> prostaglandin D2  (cytosol)
   Evidence: PMID 9755286, 10200320, 10200320, 11786541, 8521498, 8521498, 11786541 Closed in the default model.

45. MAR01367, EC 1.1.1.188, 2.5.1.18
   GSH + prostaglandin J2 <-> S-(PGJ2)-glutathione  (cytosol)
   Genes: MGST1 or GSTO2 or GSTP1 or MGST2 or GSTT2 or GSTZ1 or GSTT2B or GSTM1 or GSTM5 or GSTM3 or MGST3 or PTGES or GSTO1 or HPGDS or GSTM4 or GSTA4 or GSTA3 or GSTA5 or AKR1C3 or GSTK1 or GSTM2 or GSTA1 or GSTA2
   Evidence: PMID 9755286, 9755286

46. MAR01375
   15-deoxy-prostaglandin J2 + H2O <-> prostaglandin J2  (cytosol)
   Evidence: PMID 10200320, 8521498, 11786541

47. MAR01379, EC 2.5.1.18
   delta-12-prostaglandin J2 + GSH <-> S-(9-deoxy-delta9,12-PGD2)-glutathione  (cytosol)
   Genes: MGST1 or GSTO2 or GSTP1 or MGST2 or GSTT2 or GSTZ1 or GSTT2B or GSTM1 or GSTM5 or GSTM3 or MGST3 or PTGES or GSTO1 or HPGDS or GSTM4 or GSTA4 or GSTA3 or GSTA5 or GSTK1 or GSTM2 or GSTA1 or GSTA2
   Evidence: PMID 9755286

48. MAR01382, EC 1.1.1.188
   H+ + NADPH + S-(9-deoxy-delta9,12-PGD2)-glutathione <-> NADP+ + S-(11-OH-9-deoxy-delta9,12-PGD2)-glutathione  (cytosol)
   Genes: AKR1C3
   Evidence: PMID 9755286

49. MAR01376
   15-deoxy-prostaglandin J2 + H2O -> delta-12-prostaglandin J2  (cytosol)
   Evidence: PMID 11786541, 8521498, 11786541, 8521498 Closed in the default model.

50. MAR01384, EC 2.5.1.18
   9-deoxy-delta12-PGD2 + GSH <-> S-(9-deoxy-delta12-PGD2)-glutathione  (cytosol)
   Genes: MGST1 or GSTO2 or GSTP1 or MGST2 or GSTT2 or GSTZ1 or GSTT2B or GSTM1 or GSTM5 or GSTM3 or MGST3 or PTGES or GSTO1 or HPGDS or GSTM4 or GSTA4 or GSTA3 or GSTA5 or GSTK1 or GSTM2 or GSTA1 or GSTA2
   Evidence: PMID 9755286

51. MAR01387, EC 1.1.1.188
   H+ + NADPH + S-(9-deoxy-delta12-PGD2)-glutathione <-> NADP+ + S-(11-hydroxy-9-deoxy-delta12-PGD2)-glutathione  (cytosol)
   Genes: AKR1C3
   Evidence: PMID 9755286

52. MAR01388, EC 1.13.11.33
   dihomo-gamma-linolenate + O2 -> 15-HpETrE  (cytosol)
   Genes: ALOX15 or ALOX15B Closed in the default model.

53. MAR01389
   15(S)-HETrE + H2O -> 15-HpETrE + 2 H+  (cytosol)
   Evidence: PMID 10617998, 1329675 Closed in the default model.

54. MAR01390, EC 1.14.99.1
   dihomo-gamma-linolenate + 2 O2 -> prostaglandin G1  (cytosol)
   Genes: PTGS2 or PTGS1
   Evidence: PMID 9115911, 9732298 Closed in the default model.

55. MAR01391, EC 1.14.99.1
   dihomo-gamma-linolenate + 2 O2 -> prostaglandin G1  (endoplasmic reticulum)
   Genes: PTGS2 or PTGS1
   Evidence: PMID 9115911, 9732298

56. MAR01393, EC 1.14.99.1
   2 H+ + prostaglandin G1 <-> H2O + prostaglandin H1  (endoplasmic reticulum)
   Genes: PTGS2 or PTGS1

57. MAR01395, EC 4.2.1.-
   H2O + prostaglandin A1 -> prostaglandin E1  (cytosol)
   Genes: RPP14 or SCARF2
   Evidence: PMID 234423 Closed in the default model.

58. MAR01394, EC 5.3.99.3
   prostaglandin E1 -> prostaglandin H1  (cytosol)
   Genes: PTGES3 or PTGES2 or PTGES
   Evidence: PMID 9732298, 9115911 Closed in the default model.

59. MAR01398, EC 2.5.1.18
   GSH + prostaglandin A1 <-> S-(PGA1)-glutathione  (cytosol)
   Genes: MGST1 or GSTO2 or GSTP1 or MGST2 or GSTT2 or GSTZ1 or GSTT2B or GSTM1 or GSTM5 or GSTM3 or MGST3 or PTGES or GSTO1 or HPGDS or GSTM4 or GSTA4 or GSTA3 or GSTA5 or GSTK1 or GSTM2 or GSTA1 or GSTA2
   Evidence: PMID 9755286

60. MAR01401, EC 5.3.3.9
   prostaglandin A1 -> prostaglandin C1  (cytosol)
   Evidence: PMID 234423 Closed in the default model.

61. MAR01402, EC 5.3.3.9
   prostaglandin B1 -> prostaglandin C1  (cytosol)
   Evidence: PMID 234423 Closed in the default model.

Genes: PTGS2, PTGS1, PTGIS, PTGES3, PTGES2, PTGES, TBXAS1, RPP14, SCARF2, AKR1C3, DHRS4, CBR1, CBR3, PTGDS, HPGDS, HPGD, FAAH, MGST1, GSTO2, GSTP1, MGST2, GSTT2, GSTZ1, GSTT2B, GSTM1, GSTM5, GSTM3, MGST3, GSTO1, GSTM4, GSTA4, GSTA3, GSTA5, GSTK1, GSTM2, GSTA1, GSTA2, ALOX15, ALOX15B

Subsystem: Prostaglandin biosynthesis